PWY2 in an organism or community that the file does not name
Subsystem of LPlantarum (Anna-cell/mimeco), a genome-scale metabolic model of an organism or community that the file does not name. It holds 4 reactions and 2 genes.

1. hydrogen-peroxide:hydrogen-peroxide oxidoreductase (rxn00006_c0), EC 1.11.1.6, 1.11.1.21
   2 H2O2 -> 2 H2O + O2  (cytosol)
   Genes: WP_015826151.1
   KEGG R00009; MetaNetX MNXR96455

2. methanol:hydrogen-peroxide oxidoreductase (rxn00427_c0), EC 1.11.1.6, 1.11.1.21
   H2O2 + Methanol -> 2 H2O + Formaldehyde  (cytosol)
   Genes: WP_015826151.1 or WP_022638759.1
   KEGG R00602; MetaNetX MNXR103159

3. Hydorogen-peroxide:hydrogen-peroxide oxidoreductase (rxn01932_c0), EC 1.11.1.6
   3 O2 + 2 3-Hydroxyanthranilate -> 3 H2O2 + Cinnavalininate  (cytosol)
   Genes: WP_015826151.1

4. Hydorogen-peroxide:hydrogen-peroxide oxidoreductase (rxn11962_c0), EC 1.11.1.6, 1.11.1.21
   4 O2 + 2 3-Hydroxyanthranilate -> 2 H+ + 2 H2O2 + Cinnavalininate + 2 O2-  (cytosol)
   Genes: WP_015826151.1